Diaphorobacter-nitroreducens (paromita98/RECONSTRUCTION-OF-GENOME-SCALE-METABOLIC-MODEL): di-trans,poly-cis-undecaprenyl phosphate biosynthesis
Organism: Diaphorobacter nitroreducens
9 reactions and 2 genes.

1. (2E,6E)-farnesyl-diphosphate:isopentenyl-diphosphate cistransferase (adding 8 isopentenyl units), EC 2.5.1.31
   7 Isopentenyldiphosphate + trans,trans,cis-Geranylgeranyl diphosphate => 7 PPi + 7 H+ + Bactoprenyl diphosphate  (cytosol)
   Genes: NZ_CP016278_1_1677443_1676775

2. Undecaprenyl-diphosphate phosphohydrolase, EC 3.6.1.27
   H2O + Bactoprenyl diphosphate => Phosphate + 2 H+ + Undecaprenylphosphate  (cytosol)
   Genes: NZ_CP016278_1_2066377_2065556

3. trans,trans,cis-geranylgeranyl-diphosphate:isopentenyl-diphosphate, EC 2.5.1.31
   H+ + Isopentenyldiphosphate + trans,trans,cis-Geranylgeranyl diphosphate => PPi + ditrans,dicis-Pentaprenyl diphosphate  (cytosol)
   Genes: NZ_CP016278_1_1677443_1676775

4. ditrans,dicis-pentaprenyl-diphosphate:isopentenyl-diphosphate, EC 2.5.1.31
   Isopentenyldiphosphate + ditrans,dicis-Pentaprenyl diphosphate => PPi + H+ + ditrans,tricis-Hexaprenyl diphosphate  (cytosol)
   Genes: NZ_CP016278_1_1677443_1676775

5. ditrans,tricis-hexaprenyl-diphosphate:isopentenyl-diphosphate, EC 2.5.1.31
   Isopentenyldiphosphate + ditrans,tricis-Hexaprenyl diphosphate => PPi + H+ + ditrans,tetracis-Heptaprenyl diphosphate  (cytosol)
   Genes: NZ_CP016278_1_1677443_1676775

6. ditrans,tetracis-heptaprenyl-diphosphate:isopentenyl-diphosphate, EC 2.5.1.31
   Isopentenyldiphosphate + ditrans,tetracis-Heptaprenyl diphosphate => PPi + H+ + ditrans,pentacis-Octaprenyl diphosphate  (cytosol)
   Genes: NZ_CP016278_1_1677443_1676775

7. ditrans,pentacis-octaprenyl-diphosphate:isopentenyl-diphosphate, EC 2.5.1.31
   Isopentenyldiphosphate + ditrans,pentacis-Octaprenyl diphosphate => PPi + H+ + ditrans,hexacis-Nonaprenyl diphosphate  (cytosol)
   Genes: NZ_CP016278_1_1677443_1676775

8. ditrans,hexacis-nonaprenyl-diphosphate:isopentenyl-diphosphate, EC 2.5.1.31
   Isopentenyldiphosphate + ditrans,hexacis-Nonaprenyl diphosphate => PPi + 3 H+ + all trans Decaprenyl diphosphate  (cytosol)
   Genes: NZ_CP016278_1_1677443_1676775

9. Di-trans-poly-cis-decaprenylcistransferase, EC 2.5.1.31
   Isopentenyldiphosphate + all trans Decaprenyl diphosphate => PPi + H+ + Bactoprenyl diphosphate  (cytosol)
   Genes: NZ_CP016278_1_1677443_1676775